AGORA 1.03 Bifidobacterium animalis lactis Bi-07: Histidine metabolism
Organism: Bifidobacterium animalis lactis Bi-07
11 reactions and 8 genes.

1. ATP phosphoribosyltransferase (ATPPRT), EC 2.4.2.17
   ATP + 5-Phospho-alpha-D-ribose 1-diphosphate => Diphosphate + 1-(5-Phosphoribosyl)-ATP  (cytosol)
   Genes: 742729.5.peg.802

2. phosphoribosyl-ATP pyrophosphatase (PRATPP), EC 3.6.1.31
   Water + 1-(5-Phosphoribosyl)-ATP => proton + Diphosphate + 1-(5-Phosphoribosyl)-AMP  (cytosol)
   Genes: 742729.5.peg.801 and 742729.5.peg.792

3. phosphoribosyl-AMP cyclohydrolase (PRAMPC), EC 3.5.4.19
   Water + 1-(5-Phosphoribosyl)-AMP => 1-(5-Phosphoribosyl)-5-[(5-phosphoribosylamino)methylideneamino]imidazole-4-carboxamide  (cytosol)
   Genes: 742729.5.peg.801 and 742729.5.peg.792

4. 1-(5-phosphoribosyl)-5-[(5-phosphoribosylamino)methylideneamino)imidazole-4-carboxamide isomerase (PRMICI), EC 5.3.1.16
   1-(5-Phosphoribosyl)-5-[(5-phosphoribosylamino)methylideneamino]imidazole-4-carboxamide <=> 5-[(5-phospho-1-deoxyribulos-1-ylamino)methylideneamino]-1-(5-phosphoribosyl)imidazole-4-carboxamide  (cytosol)
   Genes: 742729.5.peg.1228

5. Imidazole-glycerol-3-phosphate synthase (IG3PS), EC 2.4.2.-, 4.1.3.-, 4.3.2.
   L-glutamine + 5-[(5-phospho-1-deoxyribulos-1-ylamino)methylideneamino]-1-(5-phosphoribosyl)imidazole-4-carboxamide => 5-Amino-1-(5-Phospho-D-ribosyl)imidazole-4-carboxamide + D-erythro-1-(Imidazol-4-yl)glycerol 3-phosphate + L-glutamate(1-) + proton  (cytosol)
   Genes: 742729.5.peg.1229

6. imidazoleglycerol-phosphate dehydratase (IGPDH), EC 4.2.1.19
   D-erythro-1-(Imidazol-4-yl)glycerol 3-phosphate => Water + 3-(Imidazol-4-yl)-2-oxopropyl phosphate  (cytosol)
   Genes: 742729.5.peg.1231

7. Histidinol-phosphate aminotransferase (EC 2.6.1.9) (HSTPTr)
   2-Oxoglutarate + L-Histidinol phosphate <=> L-glutamate(1-) + 3-(Imidazol-4-yl)-2-oxopropyl phosphate  (cytosol)
   Genes: 742729.5.peg.1232

8. histidinol-phosphatase (HISTP), EC 3.1.3.15
   Water + L-Histidinol phosphate => L-Histidinol + hydrogenphosphate  (cytosol)

9. histidinol dehydrogenase (HISTD), EC 1.1.1.23
   Water + L-Histidinol + 2 Nicotinamide adenine dinucleotide => 3 proton + L-histidine + 2 Nicotinamide adenine dinucleotide - reduced  (cytosol)
   Genes: 742729.5.peg.1233

10. L-histidinol:NAD+ oxidoreductase (HISTDOX)
   L-Histidinol + Nicotinamide adenine dinucleotide <=> proton + L-Histidinal + Nicotinamide adenine dinucleotide - reduced  (cytosol)
   Genes: 742729.5.peg.1233

11. L-histidinal:NAD+ oxidoreductase (HISTLOX)
   Water + L-Histidinal + Nicotinamide adenine dinucleotide => 2 proton + L-histidine + Nicotinamide adenine dinucleotide - reduced  (cytosol)
   Genes: 742729.5.peg.1233